One subsystem of NT5042 (franciscozorrilla/melanie_screen_GEMs), a genome-scale metabolic model of an organism or community that the file does not name: 3 reactions and 2 genes.
The model file names no subsystems; reactions are grouped by the subsystem or pathway that their identifiers have in BiGG, VMH, KEGG or MetaCyc, so a group may be only a fragment of its pathway.

1. 4-aminobutyrate/glutamate antiport
   4-Aminobutanoate [cytosol] + L-Glutamate [extracellular space] ⇌ L-Glutamate [cytosol] + 4-Aminobutanoate [extracellular space]
   Genes: NC_014334_2_333

2. 3-hydroxycinnamic acid transport via proton symport, reversible
   3-hydroxycinnamic acid [extracellular space] + H+ [extracellular space] ⇌ 3-hydroxycinnamic acid [cytosol] + H+ [cytosol]
   Genes: NC_014334_2_2053

3. 3-(3-hydroxyphenyl)propionate transport via proton symport, reversible
   3-(3-hydroxy-phenyl)propionate [extracellular space] + H+ [extracellular space] ⇌ 3-(3-hydroxy-phenyl)propionate [cytosol] + H+ [cytosol]
   Genes: NC_014334_2_2053

Subsystem: Putative Transporters